# ABC transporters - Escherichia coli O104:H4 2009EL-2050 (EAEC)
KEGG pathway esm02010
Organism: Escherichia coli O104:H4 2009EL-2050 (EAEC) (Prokaryotes > Bacteria > Enterobacteria > Escherichia)
Genes are placed on KEGG's reference pathway by orthology. The organism may not use every step.
Class: Environmental Information Processing > Membrane transport

The ATP-binding cassette (ABC) transporters form one of the largest known protein families, and are widespread in bacteria, archaea, and eukaryotes. They couple ATP hydrolysis to active transport of a wide variety of substrates such as ions, sugars, lipids, sterols, peptides, proteins, and drugs. The structure of a prokaryotic ABC transporter usually consists of three components; typically two integral membrane proteins each having six transmembrane segments, two peripheral proteins that bind and hydrolyze ATP, and a periplasmic (or lipoprotein) substrate-binding protein. Many of the genes for the three components form operons as in fact observed in many bacterial and archaeal genomes. On the other hand, in a typical eukaryotic ABC transporter, the membrane spanning protein and the ATP-binding protein are fused, forming a multi-domain protein with the membrane-spanning domain (MSD) and the nucleotide-binding domain (NBD).

[Interactions and regulation (reference wiring, genes placed by orthology)]
- Sulfate/Thiosulfate is linked to the complex of O3M_07345 [cysA] + cysW + O3M_07335 [cysU] + O3M_07330 [cysP] (relation type not given).
- Orthophosphate is linked to the complex of pstB + pstA + pstC + O3M_25120 [pstS] (relation type not given).
- L-Lysine/L-Arginine/L-Ornithine is linked to the complex of O3M_07895 [argT] + O3M_07905 [hisQ] + O3M_07910 [hisM] + O3M_07915 [hisP] (relation type not given).
- L-Glutamine is linked to the complex of glnQ + glnP + glnH (relation type not given).
- Orthophosphoric monoester is linked to the complex of O3M_23265 [phnC] + O3M_23275 [phnE] + O3M_23270 [phnD] (relation type not given).
- L-Histidine is linked to the complex of O3M_07915 [hisP] + O3M_07905 [hisQ] + O3M_07910 [hisM] + O3M_07900 [hisJ] (relation type not given).
- Taurine is linked to the complex of tauB + O3M_19640 [tauC] + tauA (relation type not given).
- Alkanesulfonate is linked to the complex of ssuB + ssuC + O3M_16635 [ssuA] (relation type not given).
- L-Arginine is linked to the complex of artP + O3M_17010 [artQ] + artM + O3M_17005 [artI] + O3M_17020 [artJ] (relation type not given).
- L-Glutamate/L-Aspartate is linked to the complex of O3M_18310 [gltL] + O3M_18300 [gltJ] + O3M_18305 [gltK] + O3M_18295 [gltI] (relation type not given).
- Spermidine/Putrescine is linked to the complex of potA + potB + potC + potD (relation type not given).
- Thiamine is linked to the complex of thiQ + thiP + tbpA (relation type not given).
- Molybdate is linked to the complex of O3M_17850 [modF] + modC + modB + modA (relation type not given).
- L-Cystine is linked to the complex of O3M_10005 [tcyC] + O3M_10000 [tcyB] + O3M_09990 [tcyA] (relation type not given).
- L-Amino acid is linked to the complex of O3M_02655 [aapP] + O3M_02660 [aapM] + O3M_02665 [aapQ] + O3M_02670 [aapJ] (relation type not given).
- Lipoprotein is linked to the complex of lolD + O3M_14945 [lolC_E_F]/O3M_14955 [lolC_E_F] (relation type not given).
- Putrescine is linked to the complex of O3M_17035 [potI] + potG + O3M_17050 [potF] + O3M_17040 [potH] (relation type not given).
- Lipopolysaccharide is linked to the complex of O3M_02980 [lptB] + O3M_04060 [lptG]/O3M_22225 [lptG] + O3M_04055 [lptF]/O3M_22230 [lptF] (relation type not given).
- Heme is linked to the complex of O3M_08395 [ccmA] + O3M_08400 [ccmB] + O3M_08405 [ccmC] (relation type not given).
- Maltose/Maltodextrin is linked to the complex of O3M_23605 [malK]/O3M_13715 [msmX] + malG + malF + malE (relation type not given).
- Betaine/Choline/L-Proline is linked to the complex of O3M_06210 [proV] + O3M_06205 [proW] + proX (relation type not given).
- Betaine/Choline/L-Proline is linked to the complex of O3M_08750 [opuA] + O3M_08745 [opuBD]/O3M_08755 [opuBD] + O3M_08740 [opuC] (relation type not given).
- Galactose oligosaccharide/Cyclomaltodextrin/Maltodextrin is linked to O3M_23605 [malK]/O3M_13715 [msmX] (relation type not given).
- L-Valine/L-Leucine/L-Isoleucine is linked to the complex of livF + livG + livM + O3M_01820 [livH] + O3M_01800 [livK]/O3M_01815 [livK] (relation type not given).
- Melibiose/Raffinose/Isomaltotriose is linked to O3M_13715 [msmX] (relation type not given).
- Mannitol/D-Sorbitol is linked to O3M_23605 [malK]/O3M_13715 [msmX] (relation type not given).
- D-Methionine is linked to the complex of metN + O3M_20465 [metI] + metQ/O3M_00245 [metQ] (relation type not given).
- Sucrose/Maltose/alpha,alpha-Trehalose is linked to O3M_13715 [msmX] (relation type not given).
- Oligopeptide is linked to the complex of O3M_14390 [oppF] + oppD + O3M_14400 [oppC] + oppB + O3M_13650 [oppA]/O3M_14410 [oppA] (relation type not given).
- Dipeptide/Heme/5-Aminolevulinate is linked to the complex of dppF + dppD + O3M_01200 [dppC] + O3M_01195 [dppB] + O3M_01190 [dppA] (relation type not given).
- alpha,alpha-Trehalose/Maltose is linked to O3M_23605 [malK] (relation type not given).
- Glutathione is linked to the complex of O3M_17175 [gsiA] + O3M_17160 [gsiD] + O3M_17165 [gsiC] + O3M_17170 [gsiB] (relation type not given).
- Nickel(2+) is linked to the complex of nikE + nikD + nikC + O3M_01715 [nikB] + O3M_01720 [nikA] (relation type not given).
- Cellobiose is linked to O3M_13715 [msmX] (relation type not given).
- alpha-1,5-L-Arabinobiose/alpha-1,5-L-Arabinotriose/alpha-1,5-L-Arabinotetraose is linked to O3M_13715 [msmX] (relation type not given).
- Chitobiose is linked to O3M_13715 [msmX] (relation type not given).
- Fe(III)dicitrate is linked to the complex of fecB + fecC + fecE + fecD (relation type not given).
- Phospholipid is linked to the complex of O3M_03010 [mlaF] + O3M_03015 [mlaE] + O3M_03025 [mlaC] + O3M_03020 [mlaD] + O3M_03030 [mlaB] (relation type not given).
- Vitamin B12 is linked to the complex of O3M_11650 [btuD] + O3M_11640 [btuC] + O3M_20670 [btuF] (relation type not given).
- Coelichelin/Fe-enterobactin is linked to the complex of O3M_18610 [fepB] + O3M_18620 [fepD] + O3M_18630 [fepC] + O3M_18625 [fepG] (relation type not given).
- Fe(III)hydroxamate is linked to the complex of O3M_20700 [fhuD] + O3M_20695 [fhuB] + O3M_20705 [fhuC] (relation type not given).
- D-Glucose/D-Mannose is linked to O3M_13715 [msmX] (relation type not given).
- Zinc cation is linked to the complex of znuC + znuB + znuA (relation type not given).
- L-Arabinose is linked to the complex of araG + araH + O3M_10075 [araF] (relation type not given).
- Methyl beta-D-galactoside is linked to the complex of O3M_08650 [mglA] + mglC + O3M_08645 [mglB] (relation type not given).
- D-Xylose is linked to the complex of O3M_01055 [xylG] + O3M_01050 [xylH] + xylF (relation type not given).
- AI-2/D-Ribose/D-Xylose is linked to the complex of O3M_24995 [rbsA] + rbsC + O3M_24985 [rbsB] (relation type not given).
- D-Galactofuranose is linked to the complex of O3M_22405 [ytfQ] + O3M_22400 [ytfR] + O3M_22390 [ytfT]/O3M_22395 [ytfT] (relation type not given).
- AI-2 is linked to the complex of O3M_12875 [lsrA] + O3M_12865 [lsrD] + O3M_12870 [lsrC] + O3M_12860 [lsrB] (relation type not given).
- Biotin is linked to the complex of O3M_04865 [ecfT] + O3M_04860 [ecfA1] + O3M_04855 [ecfA2] (relation type not given).
- sn-Glycerol 3-phosphate is linked to the complex of ugpC + O3M_01855 [ugpE] + O3M_01850 [ugpA] + O3M_01845 [ugpB] (relation type not given).

[Genes]
- O3M_07330: thiosulfate transporter subunit [K02048]
- O3M_24200: sulfate transporter subunit [K23163]
- O3M_07335: sulfate/thiosulfate transporter subunit [K02046]
- cysW (O3M_07340): sulfate/thiosulfate transporter permease subunit [K02047]
- O3M_07345: sulfate/thiosulfate transporter subunit [K02045; EC 7.3.2.3]
- tauA (O3M_19650): taurine transporter substrate binding subunit [K15551]
- O3M_19640: taurine transporter subunit [K15552]
- tauB (O3M_19645): taurine transporter ATP-binding subunit [K10831; EC 7.6.2.7]
- O3M_16635: alkanesulfonate transporter substrate-binding subunit [K15553]
- ssuC (O3M_16645): alkanesulfonate transporter permease subunit [K15554]
- ssuB (O3M_16650): aliphatic sulfonates transport ATP-binding subunit [K15555; EC 7.6.2.14]
- modA (O3M_17835): molybdate transporter periplasmic protein [K02020]
- modB (O3M_17830): molybdate ABC transporter permease protein [K02018]
- modC (O3M_17825): molybdate transporter ATP-binding protein [K02017; EC 7.3.2.5]
- O3M_17850: putative molybdenum transport ATP-binding protein ModF [K05776]
- tbpA (O3M_21115): thiamine transporter substrate binding subunit [K02064]
- thiP (O3M_21120): thiamine transporter membrane protein [K02063]
- thiQ (O3M_21125): thiamine transporter ATP-binding subunit [K02062; EC 7.6.2.15]
- potD (O3M_14920): spermidine/putrescine ABC transporter periplasmic substrate-binding protein [K11069]
- potC (O3M_14915): spermidine/putrescine ABC transporter membrane protein [K11070]
- potB (O3M_14910): spermidine/putrescine ABC transporter membrane protein [K11071]
- potA (O3M_14905): putrescine/spermidine ABC transporter ATPase protein [K11072; EC 7.6.2.11]
- O3M_17050: putrescine transporter subunit: periplasmic-binding component of ABC superfamily [K11073]
- O3M_17035: putrescine transporter subunit: membrane component of ABC superfamily [K11074]
- O3M_17040: putrescine transporter subunit: membrane component of ABC superfamily [K11075]
- potG (O3M_17045): putrescine transporter ATP-binding subunit [K11076; EC 7.6.2.16]
- proX (O3M_06200): glycine betaine transporter periplasmic subunit [K02002]
- O3M_06205: glycine betaine transporter membrane protein [K02001]
- O3M_06210: glycine betaine transporter ATP-binding subunit [K02000; EC 7.6.2.9]
- O3M_08740: transporter subunit [K05845]
- O3M_08745: transporter subunit [K05846]
- O3M_08755: ABC transporter quaternary amine uptake (QAT) family, permease [K05846]
- O3M_08750: transporter subunit: ATP-binding component of ABC superfamily transporter [K05847; EC 7.6.2.9]
- malE (O3M_23615): maltose ABC transporter periplasmic protein [K10108]
- malF (O3M_23620): maltose transporter membrane protein [K10109]
- malG (O3M_23625): maltose transporter permease [K10110]
- O3M_23605: maltose/maltodextrin transporter ATP-binding protein [K10111; EC 7.5.2.-]
- O3M_13715: sugar transporter subunit [K10112; EC 7.5.2.-]
- O3M_06720: sugar transporter subunit: periplasmic-binding component of ABC superfamily protein [K23545]
- O3M_06730: sugar transporter subunit [K23546]
- O3M_06725: fused sugar transporter subunits of ABC superfamily: ATP-binding components [K23547]
- O3M_03025: ABC transporter periplasmic binding protein MlaC [K07323]
- O3M_03020: hypothetical protein [K02067]
- O3M_03015: toluene transporter subunit: membrane component of ABC superfamily [K02066]
- O3M_03030: hypothetical protein [K07122]
- O3M_03010: putative ABC transporter ATP-binding protein YrbF [K02065]
- O3M_24985: D-ribose transporter subunit RbsB [K10439]
- rbsC (O3M_24990): ribose ABC transporter permease protein [K10440]
- O3M_24995: D-ribose transporter ATP binding protein [K10441; EC 7.5.2.7]
- O3M_25000: D-ribose pyranase [K06726; EC 5.4.99.62]
- O3M_10075: L-arabinose ABC transporter substrate binding component [K10537]
- araH (O3M_10085): L-arabinose transporter permease protein [K10538]
- araG (O3M_10080): L-arabinose transporter ATP-binding protein [K10539; EC 7.5.2.12]
- O3M_22405: putative sugar transporter subunit [K23508]
- O3M_22390: inner membrane ABC transporter permease protein YjfF [K23509]
- O3M_22395: sugar transporter subunit: membrane component of ABC superfamily protein [K23509]
- O3M_22400: sugar transporter subunit: ATP-binding component of ABC superfamily protein [K10820; EC 7.5.2.9]
- O3M_08645: methyl-galactoside ABC transporter galactose-binding periplasmic protein MglB [K10540]
- mglC (O3M_08655): beta-methylgalactoside transporter inner membrane component [K10541]
- O3M_08650: galactose/methyl galaxtoside transporter ATP-binding protein [K10542; EC 7.5.2.11]
- xylF (O3M_01060): D-xylose transporter subunit XylF [K10543]
- O3M_01050: D-xylose transporter subunit, membrane component of ABC superfamily protein [K10544]
- O3M_01055: xylose transporter ATP-binding subunit [K10545; EC 7.5.2.10]
- O3M_01845: glycerol-3-phosphate transporter periplasmic binding protein [K05813]
- O3M_01850: glycerol-3-phosphate transporter permease [K05814]
- O3M_01855: glycerol-3-phosphate transporter membrane protein [K05815]
- ugpC (O3M_01860): glycerol-3-phosphate transporter ATP-binding subunit [K05816; EC 7.6.2.10]
- O3M_25120: phosphate ABC transporter periplasmic substrate-binding protein PstS [K02040]
- pstC (O3M_25125): phosphate transporter permease subunit PstC [K02037]
- pstA (O3M_25130): phosphate transporter permease subunit PtsA [K02038]
- pstB (O3M_25135): phosphate transporter ATP-binding protein [K02036; EC 7.3.2.1]
- O3M_23270: phosphonate/organophosphate ester transporter subunit PhnD [K02044]
- O3M_23275: membrane channel protein component of Pn transporter [K02042]
- O3M_23265: phosphonate/organophosphate ester transporter subunit [K02041; EC 7.3.2.2]
- O3M_07895: ABC transporter lysine/arginine/ornithine binding periplasmic protein [K10013]
- O3M_07910: histidine/lysine/arginine/ornithine ABC transporter permease HisM [K10015]
- O3M_07905: histidine/lysine/arginine/ornithine ABC transporter permease HisQ [K10016]
- O3M_07915: histidine/lysine/arginine/ornithine transporter subunit [K10017; EC 7.4.2.1]
- O3M_07900: histidine ABC transporter substrate-binding protein HisJ [K10014]
- glnH (O3M_17265): glutamine ABC transporter periplasmic protein [K10036]
- glnP (O3M_17270): glutamine ABC transporter permease protein [K10037]
- glnQ (O3M_17275): glutamine ABC transporter ATP-binding protein [K10038; EC 7.4.2.1]
- O3M_17020: arginine 3rd transport system periplasmic binding protein ArtJ [K09996]
- O3M_17005: putative ABC transporter arginine-biding protein [K09997]
- artM (O3M_17015): arginine transporter permease subunit ArtM [K09998]
- O3M_17010: arginine transporter permease subunit ArtQ [K09999]
- artP (O3M_17000): arginine transporter ATP-binding subunit [K10000; EC 7.4.2.1]
- O3M_18295: glutamate and aspartate transporter subunit [K10001]
- O3M_18305: glutamate/aspartate transport system permease GltK [K10002]
- O3M_18300: glutamate/aspartate transport system permease GltJ [K10003]
- O3M_18310: glutamate/aspartate transport ATP-binding protein gltL [K10004; EC 7.4.2.1]
- O3M_02670: amino acid ABC transporter substrate-binding protein [K09969]
- O3M_02665: transport system permease protein [K09970]
- O3M_02660: amino acid ABC transporter permease [K09971]
- O3M_02655: phosphate ABC transporter ATP-binding protein [K09972; EC 7.4.2.1]
- O3M_09990: cystine transporter subunit [K02424]
- O3M_10000: amino acid ABC transporter permease [K10009]
- O3M_10005: putative amino-acid ABC transporter ATP-binding protein YecC [K10010; EC 7.4.2.1]
- O3M_01800: leucine ABC transporter subunit substrate-binding protein LivK [K01999]
- O3M_01815: leucine ABC transporter subunit substrate-binding protein LivK [K01999]
- O3M_01820: branched-chain amino acid transporter permease subunit LivH [K01997]
- livM (O3M_01825): leucine/isoleucine/valine transporter permease subunit [K01998]
- livG (O3M_01830): leucine/isoleucine/valine transporter ATP-binding subunit [K01995]
- livF (O3M_01835): leucine/isoleucine/valine transporter ATP-binding subunit [K01996]
- O3M_00245: cytoplasmic membrane lipoprotein-28 [K02073]
- metQ (O3M_20470): DL-methionine transporter substrate-binding subunit [K02073]
- O3M_20465: DL-methionine transporter permease subunit [K02072]
- metN (O3M_20460): DL-methionine transporter ATP-binding subunit [K02071]
- O3M_13650: transport periplasmic protein [K15580]
- O3M_14410: oligopeptide ABC transporter substrate-binding protein OppA [K15580]
- oppB (O3M_14405): oligopeptide transporter permease [K15581]
- O3M_14400: oligopeptide ABC transporter permease OppC [K15582]
- oppD (O3M_14395): oligopeptide transporter ATP-binding component [K15583]
- O3M_14390: oligopeptide ABC transporter ATP-binding protein OppF [K10823]
- O3M_01190: dipeptide transport protein [K12368]
- O3M_01195: dipeptide transporter permease DppB [K12369]
- O3M_01200: dipeptide transporter [K12370]
- dppD (O3M_01205): dipeptide transporter ATP-binding subunit [K12371]
- dppF (O3M_01210): dipeptide transporter ATP-binding subunit [K12372]
- O3M_13835: antimicrobial peptide ABC transporter periplasmic binding protein SapA [K19226]
- O3M_13840: antimicrobial peptide ABC transporter permease SapB [K19227]
- O3M_13845: antimicrobial peptide ABC transporter permease SapC [K19228]
- O3M_13850: antimicrobial peptide ABC transporter ATP-binding protein [K19229]
- O3M_13855: antimicrobial peptide ABC system ATP-binding protein SapF [K19230]
- O3M_01720: periplasmic binding protein for nickel NikA [K15584]
- O3M_01715: nickel transporter permease NikB [K15585]
- nikC (O3M_01710): nickel transporter permease NikC [K15586]
- nikD (O3M_01705): nickel transporter ATP-binding protein NikD [K15587; EC 7.2.2.11]
- nikE (O3M_01700): nickel transporter ATP-binding protein NikE [K10824; EC 7.2.2.11]
- O3M_17170: glutathione ABC transporter substrate-binding protein GsiB [K13889]
- O3M_17165: glutathione ABC transporter permease GsiC [K13890]
- O3M_17160: glutathione ABC transporter permease GsiD [K13891]
- O3M_17175: glutathione transporter ATP-binding protein [K13892]
- O3M_08505: oligopeptide transporter subunit [K13893]
- O3M_08500: microcin C ABC transporter permease YejB [K13894]
- O3M_08495: microcin C ABC transporter permease [K13895]
- O3M_08490: microcin C ABC transporter ATP-binding protein YejF [K13896]
- fecB (O3M_21925): iron-dicitrate transporter substrate-binding subunit [K23181]
- fecD (O3M_21935): iron-dicitrate transporter subunit FecD [K23182]
- fecC (O3M_21930): iron-dicitrate transporter permease subunit [K23183]
- fecE (O3M_21940): iron-dicitrate transporter ATP-binding subunit [K23184; EC 7.2.2.18]
- O3M_18610: iron-enterobactin transporter periplasmic binding protein [K23185]
- O3M_18620: iron-enterobactin transporter membrane protein [K23186]
- O3M_18625: iron-enterobactin transporter permease [K23187]
- O3M_18630: iron-enterobactin transporter ATP-binding protein [K23188; EC 7.2.2.17, 7.2.2.-]
- O3M_20700: iron-hydroxamate transporter substrate-binding subunit [K23227]
- O3M_20695: iron-hydroxamate transporter permease subunit [K23228]
- O3M_20705: iron-hydroxamate transporter ATP-binding subunit [K10829; EC 7.2.2.16]
- O3M_20670: vitamin B12-transporter protein BtuF [K06858]
- O3M_11640: vtamin B12-transporter permease [K06073]
- O3M_11650: vitamin B12-transporter ATPase [K06074; EC 7.6.2.8]
- znuA (O3M_10620): high-affinity zinc transporter periplasmic component [K09815]
- znuB (O3M_10610): high-affinity zinc transporter membrane component [K09816]
- znuC (O3M_10615): high-affinity zinc transporter ATPase [K09817; EC 7.2.2.20]
- O3M_04865: lipoprotein [K16785]
- O3M_04860: ABC transporter ATP-binding protein [K16786; EC 7.-.-.-]
- O3M_04855: ABC transporter ATP-binding protein [K16787; EC 7.-.-.-]
- O3M_12860: autoinducer 2-binding protein lsrB [K10555]
- O3M_12870: autoinducer 2 ABC transporter permease LsrC [K10556]
- O3M_12865: autoinducer 2 import system permease LsrD [K10557]
- O3M_12875: autoinducer 2 ABC transporter ATP-binding protein LsrA [K10558]
- O3M_14945: outer membrane-specific lipoprotein transporter subunit LolE [K09808]
- O3M_14955: outer membrane-specific lipoprotein transporter subunit LolC [K09808]
- lolD (O3M_14950): lipoprotein transporter ATP-binding subunit [K09810; EC 7.6.2.-]
- O3M_08410: cytochrome c biogenesis protein CcmD [K02196]
- O3M_08405: heme exporter protein C [K02195]
- O3M_08400: Heme exporter protein B [K02194]
- O3M_08395: cytochrome c biogenesis protein CcmA [K02193; EC 7.6.2.5]
- O3M_04055: hypothetical protein [K07091]
- O3M_22230: lipopolysaccharide ABC transporter permease LptF [K07091]
- O3M_04060: hypothetical protein [K11720]
- O3M_22225: lipopolysaccharide ABC transporter permease [K11720]
- O3M_02980: lipopolysaccharide ABC transporter ATP-binding protein [K06861; EC 7.5.2.5]
- ftsX (O3M_01790): cell division ABC transporter subunit FtsX [K09811]
- O3M_01785: cell division protein FtsE [K09812]
- O3M_09680: permease and ATP-binding protein of yersiniabactin-iron ABC transporter YbtP [K14698; EC 7.-.-.-]
- O3M_09685: permease and ATP-binding protein of yersiniabactin-iron ABC transporter YbtQ [K14699; EC 7.-.-.-]
- O3M_16755: lipid transporter ATP-binding/permease protein [K11085; EC 7.5.2.6]
- O3M_19225: putative multidrug transporter membrane\ATP-binding components [K18889]
- O3M_19220: putative multidrug transporter membrane\ATP-binding components [K18890]
- O3M_15680: colicin V secretion/processing ATP binding protein [K13409]
- O3M_16895: cysteine/glutathione ABC transporter membrane/ATP-binding component [K16012]
- O3M_16890: cysteine/glutathione ABC transporter membrane/ATP-binding component [K16013]
- O3M_16925: macrolide transporter ATP-binding/permease protein [K05685; EC 7.6.2.-]
- O3M_08340: multidrug transporter membrane component/ATP-binding component [K06159]
- O3M_12980: multidrug transporter fused subunits of ABC superfamily transporter [K02471]
